Path2Models BMID000000140626: Atrazine degradation
Organism: Ethanoligenens harbinense (strain DSM 18485 / JCM 12961 / CGMCC 1.5033 / YUAN-3)
2 reactions and 8 genes.
The model assigns no subsystems; reactions are grouped by the KEGG pathway of their KEGG reaction, so a group may be only a fragment of its pathway. Arrows are two-way because the pipeline did not curate directions.

1. Urea amidohydrolase, EC 3.5.1.5
   2 H(+) + urea + H2O <=> CO(2) + 2 NH4(+)  (intracellular)
   Genes: Ethha_2670 or Ethha_2671 or Ethha_2672 or MetaCyc_GIWT_2735_MONOMER or MetaCyc_GIWT_2736_MONOMER or MetaCyc_GIWT_2737_MONOMER

2. urea-1-carboxylate amidohydrolase, EC 3.5.1.54
   3 H(+) + urea-1-carboxylate + H2O <=> 2 CO(2) + 2 NH4(+)  (intracellular)
   Genes: Ethha_2411 or MetaCyc_GIWT_2465_MONOMER